Lipopolysaccharide biosynthesis in Synechocystis sp. PCC 6803
Subsystem of all_models_refined (auz107/DS_Lab), a genome-scale metabolic model of Synechocystis sp. PCC 6803. It holds 5 reactions and 4 genes.

1. UDP-N-acetylglucosamine acyltransferase (UAGAAT), EC 2.3.1.129
   (R)-3-Hydroxytetradecanoyl-[acyl-carrier protein] + UDP-N-acetyl-D-glucosamine ⇌ acyl carrier protein + UDP-3-O-(3-hydroxytetradecanoyl)-N-acetylglucosamine  (cytosol)
   Genes: sll0379

2. UDP-3-O-acetylglucosamine deacetylase (UHGADA), EC 3.5.1.108
   H2O + UDP-3-O-(3-hydroxytetradecanoyl)-N-acetylglucosamine → Acetate + UDP-3-O-(3-hydroxytetradecanoyl)-D-glucosamine  (cytosol)
   Genes: sll1508

3. UDP-3-O-(3-hydroxymyristoyl)glucosamine acyltransferase (U23GAAT), EC 2.3.1.191
   (R)-3-Hydroxytetradecanoyl-[acyl-carrier protein] + UDP-3-O-(3-hydroxytetradecanoyl)-D-glucosamine → H+ + acyl carrier protein + UDP-2,3-bis(3-hydroxytetradecanoyl)glucosamine  (cytosol)
   Genes: slr0776

4. Lipid A disaccaride synthase (LPADSS), EC 2.4.1.182
   2,3-Bis(3-hydroxytetradecanoyl)-beta-D-glucosaminyl 1-phosphate + UDP-2,3-bis(3-hydroxytetradecanoyl)glucosamine → H+ + UDP + Lipid A Disaccharide  (cytosol)
   Genes: slr0015

5. UDP-sugar hydrolase (USHD), EC 3.6.1.54
   H2O + UDP-2,3-bis(3-hydroxytetradecanoyl)glucosamine → 2 H+ + 2,3-Bis(3-hydroxytetradecanoyl)-beta-D-glucosaminyl 1-phosphate + UMP  (cytosol)